NAD metabolism in an organism or community that the file does not name
Subsystem of Oleispira_sp_MAG_03_testmultiplegenomes (TheMEMOLab/SalmonMicrobialGenomeAtlas_SMGA), a genome-scale metabolic model of an organism or community that the file does not name. It holds 16 reactions and 19 genes.

reaction | equation | compartment | EC | gene rule | PMID
L-aspartate oxidase | L-aspartate + H2O + O2 => Hydrogen peroxide + Ammonium + Oxaloacetate | cytosol | 1.4.3.16, 1.4.3.2 | Oleispira_sp._MAG_03__testmultiplegenomes.RAST.CDS.2894 | -
L-aspartate oxidase | L-aspartate + Fumarate => H+ + Iminoaspartate + Succinate | cytosol | 1.5.99 | - | -
quinolinate synthase | Dihydroxyacetone phosphate + Iminoaspartate => 2 H2O + phosphate + quinolinate(2-) | cytosol | 2.5.1.72 | Oleispira_sp._MAG_03__testmultiplegenomes.RAST.CDS.573 | -
Nicotinate-Nucleotide Diphosphorylase (Carboxylating) | 2 H+ + 5-Phospho-alpha-D-ribose 1-diphosphate + quinolinate(2-) => CO2 + Nicotinate D-ribonucleotide + Diphosphate | cytosol | 2.4.2.19 | Oleispira_sp._MAG_03__testmultiplegenomes.RAST.CDS.2086 | -
Nicotinate-Nucleotide Adenylyltransferase | ATP + H+ + Nicotinate D-ribonucleotide => Deamino-NAD+ + Diphosphate | cytosol | 2.7.7.1, 2.7.7.18 | Oleispira_sp._MAG_03__testmultiplegenomes.RAST.CDS.515 | -
NAD synthase (nh3) | ATP + Deamino-NAD+ + Ammonium => AMP + H+ + NAD+ + Diphosphate | cytosol | 6.3.1.5, 6.3.5.1 | Oleispira_sp._MAG_03__testmultiplegenomes.RAST.CDS.1382 | -
Nicotinate-nucleotide dimethylbenzimidazole phosphoribosyltransferase | 5,6-Dimethylbenzimidazole + Nicotinate D-ribonucleotide => N1-(5-Phospho-alpha-D-ribosyl)-5,6-dimethylbenzimidazole + H+ + Nicotinate | cytosol | 2.4.2.21 | Oleispira_sp._MAG_03__testmultiplegenomes.RAST.CDS.2094 | -
Nicotinate D-Ribonucleotide Phosphohydrolase | H2O + Nicotinate D-ribonucleotide => Nicotinate D-ribonucleoside + phosphate | cytosol | 3.1.3.-, 3.1.3.5 | Oleispira_sp._MAG_03__testmultiplegenomes.RAST.CDS.201 or Oleispira_sp._MAG_03__testmultiplegenomes.RAST.CDS.2699 | -
Nicotinamide-D-Ribonucleotide Amidohydrolase | H2O + NMN <=> Ammonium + Nicotinate D-ribonucleotide | cytosol | - | Oleispira_sp._MAG_03__testmultiplegenomes.RAST.CDS.2276 | -
L-aspartate oxidase | L-aspartate + O2 => Hydrogen peroxide + H+ + Iminoaspartate | cytosol | 1.4.3.16 | Oleispira_sp._MAG_03__testmultiplegenomes.RAST.CDS.2894 | -
NAD Kinase | ATP + NAD+ => ADP + H+ + NADP+ | cytosol | 2.7.1.23 | Oleispira_sp._MAG_03__testmultiplegenomes.RAST.CDS.3220 | -
NAD kinase (dTTP) | dTTP + NAD+ => dTDP + H+ + NADP+ | cytosol | 2.7.1.23 | Oleispira_sp._MAG_03__testmultiplegenomes.RAST.CDS.3220 | -
nicotinamide-nucleotide adenylyltransferase | ATP + H+ + NMN => NAD+ + Diphosphate | cytosol | 2.7.7.1, 2.7.7.18 | Oleispira_sp._MAG_03__testmultiplegenomes.RAST.CDS.515 | -
NADH peroxidase | Hydrogen peroxide + H+ + NADH => 2 H2O + NAD+ | cytosol | - | (Oleispira_sp._MAG_03__testmultiplegenomes.RAST.CDS.2531 or Oleispira_sp._MAG_03__testmultiplegenomes.RAST.CDS.465 or Oleispira_sp._MAG_03__testmultiplegenomes.RAST.CDS.1416) or Oleispira_sp._MAG_03__testmultiplegenomes.RAST.CDS.1417 | -
NAD(P) transhydrogenase (B-specific) | NAD+ + NADPH <=> NADH + NADP+ | cytosol | - | Oleispira_sp._MAG_03__testmultiplegenomes.RAST.CDS.769 or Oleispira_sp._MAG_03__testmultiplegenomes.RAST.CDS.2120 or Oleispira_sp._MAG_03__testmultiplegenomes.RAST.CDS.770 or (Oleispira_sp._MAG_03__testmultiplegenomes.RAST.CDS.768 or Oleispira_sp._MAG_03__testmultiplegenomes.RAST.CDS.2836) | -
NAD(P) transhydrogenase | 2 H+ [extracellular space] + NADH [cytosol] + NADP+ [cytosol] => 2 H+ [cytosol] + NAD+ [cytosol] + NADPH [cytosol] | several | 1.6.1.1 | Oleispira_sp._MAG_03__testmultiplegenomes.RAST.CDS.769 or (Oleispira_sp._MAG_03__testmultiplegenomes.RAST.CDS.2836 or Oleispira_sp._MAG_03__testmultiplegenomes.RAST.CDS.768) or Oleispira_sp._MAG_03__testmultiplegenomes.RAST.CDS.770 or Oleispira_sp._MAG_03__testmultiplegenomes.RAST.CDS.2120 | -

Genes: Oleispira_sp._MAG_03__testmultiplegenomes.RAST.CDS.2894, Oleispira_sp._MAG_03__testmultiplegenomes.RAST.CDS.3220, Oleispira_sp._MAG_03__testmultiplegenomes.RAST.CDS.1382, Oleispira_sp._MAG_03__testmultiplegenomes.RAST.CDS.515, Oleispira_sp._MAG_03__testmultiplegenomes.RAST.CDS.2094, Oleispira_sp._MAG_03__testmultiplegenomes.RAST.CDS.2086, Oleispira_sp._MAG_03__testmultiplegenomes.RAST.CDS.2531, Oleispira_sp._MAG_03__testmultiplegenomes.RAST.CDS.465, Oleispira_sp._MAG_03__testmultiplegenomes.RAST.CDS.1416, Oleispira_sp._MAG_03__testmultiplegenomes.RAST.CDS.1417, Oleispira_sp._MAG_03__testmultiplegenomes.RAST.CDS.201, Oleispira_sp._MAG_03__testmultiplegenomes.RAST.CDS.2699, Oleispira_sp._MAG_03__testmultiplegenomes.RAST.CDS.573, Oleispira_sp._MAG_03__testmultiplegenomes.RAST.CDS.769, Oleispira_sp._MAG_03__testmultiplegenomes.RAST.CDS.2120, Oleispira_sp._MAG_03__testmultiplegenomes.RAST.CDS.770, Oleispira_sp._MAG_03__testmultiplegenomes.RAST.CDS.768, Oleispira_sp._MAG_03__testmultiplegenomes.RAST.CDS.2836, Oleispira_sp._MAG_03__testmultiplegenomes.RAST.CDS.2276